One subsystem of NT5011 (franciscozorrilla/melanie_screen_GEMs), a genome-scale metabolic model of an organism or community that the file does not name: 5 reactions and 6 genes.
The model file names no subsystems; reactions are grouped by the subsystem or pathway that their identifiers have in BiGG, VMH, KEGG or MetaCyc, so a group may be only a fragment of its pathway.

1. Malic enzyme (NAD), EC 1.1.1.39
   L-Malate + Nicotinamide adenine dinucleotide → CO2 + Nicotinamide adenine dinucleotide - reduced + Pyruvate  (cytosol)
   Genes: NZ_LR027880_1_2940

2. Malic enzyme (NADP), EC 1.1.1.40
   L-Malate + Nicotinamide adenine dinucleotide phosphate → CO2 + Nicotinamide adenine dinucleotide phosphate - reduced + Pyruvate  (cytosol)
   Genes: NZ_LR027880_1_2940

3. Inorganic diphosphatase, EC 3.6.1.1
   H2O + Diphosphate → H+ + 2 Phosphate  (cytosol)
   Genes: NZ_LR027880_1_2106 or NZ_LR027880_1_2648 or NZ_LR027880_1_3844 or NZ_LR027880_1_861

4. Inorganic triphosphatase, EC 3.6.1.25
   H2O + Inorganic triphosphate → H+ + Phosphate + Diphosphate  (cytosol)
   Genes: NZ_LR027880_1_2106 or NZ_LR027880_1_3844

5. Phosphoenolpyruvate carboxykinase, EC 4.1.1.49
   ATP + Oxaloacetate → ADP + CO2 + Phosphoenolpyruvate  (cytosol)
   Genes: NZ_LR027880_1_2040

Subsystem: Anaplerotic Reactions